protocatechuate degradation I (meta-cleavage pathway) in an organism or community that the file does not name
Subsystem of R_gnavus (DriesClose/Validation-PaRMMoSaHN), a genome-scale metabolic model of an organism or community that the file does not name. It holds 3 reactions and 3 genes.

1. oxaloacetate carboxy-lyase (pyruvate-forming), EC 4.1.1.112, 4.1.1.3, 7.2.4.2
   H+ + Oxaloacetate → CO2 + Pyruvate  (cytosol)
   Genes: (BPNJPA_07125 and BPNJPA_07130) or BPNJPA_09675

2. D-4-Hydroxy-2-oxoglutarate glyoxylate-lyase, EC 4.1.1.112, 4.1.1.3, 7.2.4.2
   (2R)-2-hydroxy-4-oxopentanedioate ⇌ Pyruvate + Glyoxalate  (cytosol)
   Genes: BPNJPA_07125 and BPNJPA_07130

3. methyloxaloacetate carboxy-lyase (2-oxobutanoate-forming), EC 4.1.1.112, 4.1.1.3, 7.2.4.2
   H+ + Methyloxaloacetate → CO2 + 2-Oxobutyrate  (cytosol)
   Genes: BPNJPA_07125 and BPNJPA_07130

Genes: BPNJPA_07125, BPNJPA_07130, BPNJPA_09675